Metabolic pathways - Rhizobium etli bv. phaseoli IE4803 (part 1 of 10)
KEGG pathway rep01100
Organism: Rhizobium etli bv. phaseoli IE4803 (Prokaryotes > Bacteria > Alphaproteobacteria > Rhizobium)
Projected from a reference pathway through KEGG orthologs, so not all of it need apply to this organism.
Class: Pathway map

Fatty acid biosynthesis, elongation (module M00083, complete in this genome):
1) Acetyl-[acyl-carrier protein] + Malonyl-[acyl-carrier protein] <=> Acetoacetyl-[acp]. Acetyl-[acyl-carrier protein] + Malonyl-[acyl-carrier protein] <=> Acetoacetyl-[acp] + CO2 + Acyl-carrier protein (R04355, EC 2.3.1.179, 2.3.1.41). Catalysed by 3-oxoacyl-[acyl-carrier-protein] synthase I: fabB (IE4803_CH00123), IE4803_PC00621; 3-oxoacyl-[acyl-carrier-protein] synthase II: fabF-1 (IE4803_CH01454), fabF-2 (IE4803_CH02134), fabF-3 (IE4803_CH02525), IE4803_CH02526.
2) Acetoacetyl-[acp] <=> (3R)-3-Hydroxybutanoyl-[acyl-carrier protein]. (3R)-3-Hydroxybutanoyl-[acyl-carrier protein] + NADP+ <=> Acetoacetyl-[acp] + NADPH + H+ (R04533, EC 1.1.1.100). Catalysed by 3-oxoacyl-[acyl-carrier protein] reductase: IE4803_CH01107, IE4803_CH01349, nodG (IE4803_CH01452), IE4803_CH02885, IE4803_CH03588, IE4803_CH04244, IE4803_PA00162, IE4803_PC00469, fabG-2 (IE4803_PD00273).
3) (3R)-3-Hydroxybutanoyl-[acyl-carrier protein] <=> But-2-enoyl-[acyl-carrier protein]. (3R)-3-Hydroxybutanoyl-[acyl-carrier protein] <=> But-2-enoyl-[acyl-carrier protein] + H2O (R04428, EC 4.2.1.59). Catalysed by 3-hydroxyacyl-[acyl-carrier protein] dehydratase / trans-2-decenoyl-[acyl-carrier protein] isomerase: fabA (IE4803_CH00122); 3-hydroxyacyl-[acyl-carrier-protein] dehydratase: fabZ (IE4803_CH01978), IE4803_CH02527.
4) But-2-enoyl-[acyl-carrier protein] <=> Butyryl-[acp]. Butyryl-[acp] + NAD+ <=> But-2-enoyl-[acyl-carrier protein] + NADH + H+ (R04429, EC 1.3.1.9). Catalysed by enoyl-[acyl-carrier protein] reductase I: fabI-1 (IE4803_CH00124), fabI-2 (IE4803_CH00950). Alternatively: Butyryl-[acp] + NADP+ <=> But-2-enoyl-[acyl-carrier protein] + NADPH + H+ (R04430, EC 1.3.1.10). Catalysed by enoyl-[acyl-carrier protein] reductase I: fabI-1, fabI-2.
5) Butyryl-[acp] + Malonyl-[acyl-carrier protein] <=> 3-Oxohexanoyl-[acp]. Butyryl-[acp] + Malonyl-[acyl-carrier protein] <=> 3-Oxohexanoyl-[acp] + CO2 + Acyl-carrier protein (R04952, EC 2.3.1.179, 2.3.1.41). Catalysed by 3-oxoacyl-[acyl-carrier-protein] synthase I: fabB, IE4803_PC00621; 3-oxoacyl-[acyl-carrier-protein] synthase II: fabF-1, fabF-2, fabF-3, IE4803_CH02526.
6) 3-Oxohexanoyl-[acp] <=> (3R)-3-Hydroxyhexanoyl-[acyl-carrier protein]. (3R)-3-Hydroxyhexanoyl-[acyl-carrier protein] + NADP+ <=> 3-Oxohexanoyl-[acp] + NADPH + H+ (R04953, EC 1.1.1.100). Catalysed by 3-oxoacyl-[acyl-carrier protein] reductase: IE4803_CH01107, IE4803_CH01349, nodG, IE4803_CH02885, IE4803_CH03588, IE4803_CH04244, IE4803_PA00162, IE4803_PC00469, fabG-2.
7) (3R)-3-Hydroxyhexanoyl-[acyl-carrier protein] <=> trans-Hex-2-enoyl-[acp]. (3R)-3-Hydroxyhexanoyl-[acyl-carrier protein] <=> trans-Hex-2-enoyl-[acp] + H2O (R04954, EC 4.2.1.59). Catalysed by 3-hydroxyacyl-[acyl-carrier protein] dehydratase / trans-2-decenoyl-[acyl-carrier protein] isomerase: fabA; 3-hydroxyacyl-[acyl-carrier-protein] dehydratase: fabZ, IE4803_CH02527.
8) trans-Hex-2-enoyl-[acp] <=> Hexanoyl-[acp]. Hexanoyl-[acp] + NAD+ <=> trans-Hex-2-enoyl-[acp] + NADH + H+ (R04955, EC 1.3.1.9). Catalysed by enoyl-[acyl-carrier protein] reductase I: fabI-1, fabI-2. Alternatively: Hexanoyl-[acp] + NADP+ <=> trans-Hex-2-enoyl-[acp] + NADPH + H+ (R04956, EC 1.3.1.10). Catalysed by enoyl-[acyl-carrier protein] reductase I: fabI-1, fabI-2.
9) Hexanoyl-[acp] + Malonyl-[acyl-carrier protein] <=> 3-Oxooctanoyl-[acp]. Hexanoyl-[acp] + Malonyl-[acyl-carrier protein] <=> 3-Oxooctanoyl-[acp] + CO2 + Acyl-carrier protein (R04957, EC 2.3.1.179, 2.3.1.41). Catalysed by 3-oxoacyl-[acyl-carrier-protein] synthase I: fabB, IE4803_PC00621; 3-oxoacyl-[acyl-carrier-protein] synthase II: fabF-1, fabF-2, fabF-3, IE4803_CH02526.
10) 3-Oxooctanoyl-[acp] <=> (3R)-3-Hydroxyoctanoyl-[acyl-carrier protein]. (3R)-3-Hydroxyoctanoyl-[acyl-carrier protein] + NADP+ <=> 3-Oxooctanoyl-[acp] + NADPH + H+ (R04536, EC 1.1.1.100). Catalysed by 3-oxoacyl-[acyl-carrier protein] reductase: IE4803_CH01107, IE4803_CH01349, nodG, IE4803_CH02885, IE4803_CH03588, IE4803_CH04244, IE4803_PA00162, IE4803_PC00469, fabG-2.
11) (3R)-3-Hydroxyoctanoyl-[acyl-carrier protein] <=> trans-Oct-2-enoyl-[acp]. (3R)-3-Hydroxyoctanoyl-[acyl-carrier protein] <=> trans-Oct-2-enoyl-[acp] + H2O (R04537, EC 4.2.1.59). Catalysed by 3-hydroxyacyl-[acyl-carrier protein] dehydratase / trans-2-decenoyl-[acyl-carrier protein] isomerase: fabA; 3-hydroxyacyl-[acyl-carrier-protein] dehydratase: fabZ, IE4803_CH02527.
12) trans-Oct-2-enoyl-[acp] <=> Octanoyl-[acp]. Octanoyl-[acp] + NAD+ <=> trans-Oct-2-enoyl-[acp] + NADH + H+ (R04958, EC 1.3.1.9). Catalysed by enoyl-[acyl-carrier protein] reductase I: fabI-1, fabI-2. Alternatively: Octanoyl-[acp] + NADP+ <=> trans-Oct-2-enoyl-[acp] + NADPH + H+ (R04959, EC 1.3.1.10). Catalysed by enoyl-[acyl-carrier protein] reductase I: fabI-1, fabI-2.
13) Octanoyl-[acp] + Malonyl-[acyl-carrier protein] <=> 3-Oxodecanoyl-[acp]. Octanoyl-[acp] + Malonyl-[acyl-carrier protein] <=> 3-Oxodecanoyl-[acp] + CO2 + Acyl-carrier protein (R04960, EC 2.3.1.179, 2.3.1.41). Catalysed by 3-oxoacyl-[acyl-carrier-protein] synthase I: fabB, IE4803_PC00621; 3-oxoacyl-[acyl-carrier-protein] synthase II: fabF-1, fabF-2, fabF-3, IE4803_CH02526.
14) 3-Oxodecanoyl-[acp] <=> (3R)-3-Hydroxydecanoyl-[acyl-carrier protein]. (3R)-3-Hydroxydecanoyl-[acyl-carrier protein] + NADP+ <=> 3-Oxodecanoyl-[acp] + NADPH (R04534, EC 1.1.1.100). Catalysed by 3-oxoacyl-[acyl-carrier protein] reductase: IE4803_CH01107, IE4803_CH01349, nodG, IE4803_CH02885, IE4803_CH03588, IE4803_CH04244, IE4803_PA00162, IE4803_PC00469, fabG-2.
15) (3R)-3-Hydroxydecanoyl-[acyl-carrier protein] <=> trans-Dec-2-enoyl-[acp]. (3R)-3-Hydroxydecanoyl-[acyl-carrier protein] <=> trans-Dec-2-enoyl-[acp] + H2O (R04535, EC 4.2.1.59). Catalysed by 3-hydroxyacyl-[acyl-carrier protein] dehydratase / trans-2-decenoyl-[acyl-carrier protein] isomerase: fabA; 3-hydroxyacyl-[acyl-carrier-protein] dehydratase: fabZ, IE4803_CH02527.
16) trans-Dec-2-enoyl-[acp] <=> Decanoyl-[acp]. Decanoyl-[acp] + NAD+ <=> trans-Dec-2-enoyl-[acp] + NADH + H+ (R04961, EC 1.3.1.9). Catalysed by enoyl-[acyl-carrier protein] reductase I: fabI-1, fabI-2. Alternatively: Decanoyl-[acp] + NADP+ <=> trans-Dec-2-enoyl-[acp] + NADPH + H+ (R04962, EC 1.3.1.10). Catalysed by enoyl-[acyl-carrier protein] reductase I: fabI-1, fabI-2.
17) Decanoyl-[acp] + Malonyl-[acyl-carrier protein] <=> 3-Oxododecanoyl-[acp]. Decanoyl-[acp] + Malonyl-[acyl-carrier protein] <=> 3-Oxododecanoyl-[acp] + CO2 + Acyl-carrier protein (R04963, EC 2.3.1.179, 2.3.1.41). Catalysed by 3-oxoacyl-[acyl-carrier-protein] synthase I: fabB, IE4803_PC00621; 3-oxoacyl-[acyl-carrier-protein] synthase II: fabF-1, fabF-2, fabF-3, IE4803_CH02526.
18) 3-Oxododecanoyl-[acp] <=> (3R)-3-Hydroxydodecanoyl-[acyl-carrier protein]. (3R)-3-Hydroxydodecanoyl-[acyl-carrier protein] + NADP+ <=> 3-Oxododecanoyl-[acp] + NADPH + H+ (R04964, EC 1.1.1.100). Catalysed by 3-oxoacyl-[acyl-carrier protein] reductase: IE4803_CH01107, IE4803_CH01349, nodG, IE4803_CH02885, IE4803_CH03588, IE4803_CH04244, IE4803_PA00162, IE4803_PC00469, fabG-2.
19) (3R)-3-Hydroxydodecanoyl-[acyl-carrier protein] <=> trans-Dodec-2-enoyl-[acp]. (3R)-3-Hydroxydodecanoyl-[acyl-carrier protein] <=> trans-Dodec-2-enoyl-[acp] + H2O (R04965, EC 4.2.1.59). Catalysed by 3-hydroxyacyl-[acyl-carrier protein] dehydratase / trans-2-decenoyl-[acyl-carrier protein] isomerase: fabA; 3-hydroxyacyl-[acyl-carrier-protein] dehydratase: fabZ, IE4803_CH02527.
20) trans-Dodec-2-enoyl-[acp] <=> Dodecanoyl-[acyl-carrier protein]. Dodecanoyl-[acyl-carrier protein] + NAD+ <=> trans-Dodec-2-enoyl-[acp] + NADH + H+ (R04724, EC 1.3.1.9). Catalysed by enoyl-[acyl-carrier protein] reductase I: fabI-1, fabI-2. Alternatively: Dodecanoyl-[acyl-carrier protein] + NADP+ <=> trans-Dodec-2-enoyl-[acp] + NADPH + H+ (R04725, EC 1.3.1.10). Catalysed by enoyl-[acyl-carrier protein] reductase I: fabI-1, fabI-2.
21) Dodecanoyl-[acyl-carrier protein] + Malonyl-[acyl-carrier protein] <=> 3-Oxotetradecanoyl-[acp]. Dodecanoyl-[acyl-carrier protein] + Malonyl-[acyl-carrier protein] <=> 3-Oxotetradecanoyl-[acp] + CO2 + Acyl-carrier protein (R04726, EC 2.3.1.179, 2.3.1.41). Catalysed by 3-oxoacyl-[acyl-carrier-protein] synthase I: fabB, IE4803_PC00621; 3-oxoacyl-[acyl-carrier-protein] synthase II: fabF-1, fabF-2, fabF-3, IE4803_CH02526.
22) 3-Oxotetradecanoyl-[acp] <=> (3R)-3-Hydroxytetradecanoyl-[acyl-carrier protein]. (3R)-3-Hydroxytetradecanoyl-[acyl-carrier protein] + NADP+ <=> 3-Oxotetradecanoyl-[acp] + NADPH + H+ (R04566, EC 1.1.1.100). Catalysed by 3-oxoacyl-[acyl-carrier protein] reductase: IE4803_CH01107, IE4803_CH01349, nodG, IE4803_CH02885, IE4803_CH03588, IE4803_CH04244, IE4803_PA00162, IE4803_PC00469, fabG-2.
23) (3R)-3-Hydroxytetradecanoyl-[acyl-carrier protein] <=> trans-Tetradec-2-enoyl-[acp]. (3R)-3-Hydroxytetradecanoyl-[acyl-carrier protein] <=> trans-Tetradec-2-enoyl-[acp] + H2O (R04568, EC 4.2.1.59). Catalysed by 3-hydroxyacyl-[acyl-carrier protein] dehydratase / trans-2-decenoyl-[acyl-carrier protein] isomerase: fabA; 3-hydroxyacyl-[acyl-carrier-protein] dehydratase: fabZ, IE4803_CH02527.
24) trans-Tetradec-2-enoyl-[acp] <=> Tetradecanoyl-[acp]. Tetradecanoyl-[acp] + NAD+ <=> trans-Tetradec-2-enoyl-[acp] + NADH + H+ (R04966, EC 1.3.1.9). Catalysed by enoyl-[acyl-carrier protein] reductase I: fabI-1, fabI-2. Alternatively: Tetradecanoyl-[acp] + NADP+ <=> trans-Tetradec-2-enoyl-[acp] + NADPH + H+ (R04967, EC 1.3.1.10). Catalysed by enoyl-[acyl-carrier protein] reductase I: fabI-1, fabI-2.
25) Tetradecanoyl-[acp] + Malonyl-[acyl-carrier protein] <=> 3-Oxohexadecanoyl-[acp]. Tetradecanoyl-[acp] + Malonyl-[acyl-carrier protein] <=> 3-Oxohexadecanoyl-[acp] + CO2 + Acyl-carrier protein (R04968, EC 2.3.1.179, 2.3.1.41). Catalysed by 3-oxoacyl-[acyl-carrier-protein] synthase I: fabB, IE4803_PC00621; 3-oxoacyl-[acyl-carrier-protein] synthase II: fabF-1, fabF-2, fabF-3, IE4803_CH02526.
26) 3-Oxohexadecanoyl-[acp] <=> (3R)-3-Hydroxypalmitoyl-[acyl-carrier protein]. (3R)-3-Hydroxypalmitoyl-[acyl-carrier protein] + NADP+ <=> 3-Oxohexadecanoyl-[acp] + NADPH + H+ (R04543, EC 1.1.1.100). Catalysed by 3-oxoacyl-[acyl-carrier protein] reductase: IE4803_CH01107, IE4803_CH01349, nodG, IE4803_CH02885, IE4803_CH03588, IE4803_CH04244, IE4803_PA00162, IE4803_PC00469, fabG-2.
27) (3R)-3-Hydroxypalmitoyl-[acyl-carrier protein] <=> trans-Hexadec-2-enoyl-[acp]. (3R)-3-Hydroxypalmitoyl-[acyl-carrier protein] <=> trans-Hexadec-2-enoyl-[acp] + H2O (R04544, EC 4.2.1.59). Catalysed by 3-hydroxyacyl-[acyl-carrier protein] dehydratase / trans-2-decenoyl-[acyl-carrier protein] isomerase: fabA; 3-hydroxyacyl-[acyl-carrier-protein] dehydratase: fabZ, IE4803_CH02527.
28) trans-Hexadec-2-enoyl-[acp] <=> Hexadecanoyl-[acp]. Hexadecanoyl-[acp] + NAD+ <=> trans-Hexadec-2-enoyl-[acp] + NADH + H+ (R04969, EC 1.3.1.9). Catalysed by enoyl-[acyl-carrier protein] reductase I: fabI-1, fabI-2. Alternatively: Hexadecanoyl-[acp] + NADP+ <=> trans-Hexadec-2-enoyl-[acp] + NADPH + H+ (R04970, EC 1.3.1.10). Catalysed by enoyl-[acyl-carrier protein] reductase I: fabI-1, fabI-2.

Pentose phosphate pathway (Pentose phosphate cycle) (module M00004, complete in this genome):
1) beta-D-Glucose 6-phosphate <=> D-Glucono-1,5-lactone 6-phosphate. beta-D-Glucose 6-phosphate + NADP+ <=> D-Glucono-1,5-lactone 6-phosphate + NADPH + H+ (R02736, EC 1.1.1.363, 1.1.1.49). Catalysed by glucose-6-phosphate 1-dehydrogenase: zwf-1 (IE4803_CH00732), zwf-2 (IE4803_CH01214). Alternatively: beta-D-Glucose 6-phosphate + NAD+ <=> D-Glucono-1,5-lactone 6-phosphate + NADH + H+ (R10907, EC 1.1.1.363). Catalysed by glucose-6-phosphate 1-dehydrogenase: zwf-1, zwf-2.
2) D-Glucono-1,5-lactone 6-phosphate <=> 6-Phospho-D-gluconate. D-Glucono-1,5-lactone 6-phosphate + H2O <=> 6-Phospho-D-gluconate (R02035, EC 3.1.1.31). Catalysed by 6-phosphogluconolactonase: pgl (IE4803_CH00731).
3) 6-Phospho-D-gluconate <=> D-Ribulose 5-phosphate. 6-Phospho-D-gluconate + NADP+ <=> D-Ribulose 5-phosphate + CO2 + NADPH + H+ (R01528, EC 1.1.1.44). Catalysed by 6-phosphogluconate dehydrogenase: gnd (IE4803_CH02518), IE4803_CH03843. Alternatively: 6-Phospho-D-gluconate + NAD+ <=> D-Ribulose 5-phosphate + CO2 + NADH + H+ (R10221, EC 1.1.1.343). Catalysed by 6-phosphogluconate dehydrogenase: gnd, IE4803_CH03843.
4) D-Ribulose 5-phosphate <=> D-Xylulose 5-phosphate (R01529, EC 5.1.3.1). Catalysed by ribulose-phosphate 3-epimerase: rpe (IE4803_CH02323).
5) From the product of step 3: D-Ribulose 5-phosphate <=> D-Ribose 5-phosphate. D-Ribose 5-phosphate <=> D-Ribulose 5-phosphate (R01056, EC 5.3.1.6). Catalysed by ribose 5-phosphate isomerase A: rpiA (IE4803_CH02422).
6) D-Ribose 5-phosphate + D-Xylulose 5-phosphate <=> Sedoheptulose 7-phosphate + D-Glyceraldehyde 3-phosphate. Sedoheptulose 7-phosphate + D-Glyceraldehyde 3-phosphate <=> D-Ribose 5-phosphate + D-Xylulose 5-phosphate (R01641, EC 2.2.1.1). Catalysed by transketolase: IE4803_CH02444, IE4803_CH02445, cbbT (IE4803_CH03851), IE4803_PA00317, IE4803_PA00318.
7) Sedoheptulose 7-phosphate + D-Glyceraldehyde 3-phosphate <=> D-Erythrose 4-phosphate + D-Fructose 6-phosphate (R08575, EC 2.2.1.2). Catalysed by transaldolase: tal (IE4803_CH04054).
8) D-Erythrose 4-phosphate + D-Xylulose 5-phosphate <=> D-Fructose 6-phosphate + D-Glyceraldehyde 3-phosphate. D-Fructose 6-phosphate + D-Glyceraldehyde 3-phosphate <=> D-Erythrose 4-phosphate + D-Xylulose 5-phosphate (R01067, EC 2.2.1.1). Catalysed by transketolase: IE4803_CH02444, IE4803_CH02445, cbbT, IE4803_PA00317, IE4803_PA00318.
9) D-Fructose 6-phosphate <=> alpha-D-Glucose 6-phosphate. alpha-D-Glucose 6-phosphate <=> D-Fructose 6-phosphate (R13199, EC 5.3.1.9). Catalysed by glucose-6-phosphate isomerase: pgi (IE4803_CH00515).
10) alpha-D-Glucose 6-phosphate <=> beta-D-Glucose 6-phosphate (R02739, EC 5.3.1.9). Catalysed by glucose-6-phosphate isomerase: pgi.

Citrate cycle (TCA cycle, Krebs cycle) (module M00009, complete in this genome):
1) Acetyl-CoA + Oxaloacetate <=> Citrate. Citrate + CoA <=> Acetyl-CoA + H2O + Oxaloacetate (R00351, EC 2.3.3.1). Catalysed by citrate synthase: gltA (IE4803_CH01982), IE4803_CH02198, citA (IE4803_CH02199).
2) Citrate <=> Isocitrate. Citrate <=> cis-Aconitate + H2O (R01325, EC 4.2.1.3). Catalysed by aconitate hydratase: acnA (IE4803_CH04328). Then: Isocitrate <=> cis-Aconitate + H2O (R01900, EC 4.2.1.3). Catalysed by aconitate hydratase: acnA. Alternatively: Citrate <=> Isocitrate (R01324, EC 4.2.1.3). Catalysed by aconitate hydratase: acnA.
3) Isocitrate <=> 2-Oxoglutarate. Isocitrate + NADP+ <=> Oxalosuccinate + NADPH + H+ (R01899, EC 1.1.1.42). Catalysed by isocitrate dehydrogenase: icd (IE4803_CH02360). Then: Oxalosuccinate <=> 2-Oxoglutarate + CO2 (R00268, EC 1.1.1.42). Catalysed by isocitrate dehydrogenase: icd. Alternatively: Isocitrate + NADP+ <=> 2-Oxoglutarate + CO2 + NADPH + H+ (R00267, EC 1.1.1.42). Catalysed by isocitrate dehydrogenase: icd.
4) 2-Oxoglutarate + Enzyme N6-(lipoyl)lysine => [Dihydrolipoyllysine-residue succinyltransferase] S-succinyldihydrolipoyllysine. 2-Oxoglutarate + Thiamin diphosphate <=> 3-Carboxy-1-hydroxypropyl-ThPP + CO2 (R00621, EC 1.2.4.2). Catalysed by 2-oxoglutarate dehydrogenase E1 component: sucA (IE4803_CH04272). Then: 3-Carboxy-1-hydroxypropyl-ThPP + Enzyme N6-(lipoyl)lysine <=> [Dihydrolipoyllysine-residue succinyltransferase] S-succinyldihydrolipoyllysine + Thiamin diphosphate (R03316, EC 1.2.4.2). Catalysed by 2-oxoglutarate dehydrogenase E1 component: sucA. Alternatively: 2-Oxoglutarate + Enzyme N6-(lipoyl)lysine <=> [Dihydrolipoyllysine-residue succinyltransferase] S-succinyldihydrolipoyllysine + CO2 (R01700, EC 1.2.4.2). Catalysed by 2-oxoglutarate dehydrogenase E1 component: sucA.
5) [Dihydrolipoyllysine-residue succinyltransferase] S-succinyldihydrolipoyllysine => Succinyl-CoA + Enzyme N6-(dihydrolipoyl)lysine. Succinyl-CoA + Enzyme N6-(dihydrolipoyl)lysine <=> CoA + [Dihydrolipoyllysine-residue succinyltransferase] S-succinyldihydrolipoyllysine (R02570, EC 2.3.1.61). Catalysed by 2-oxoglutarate dehydrogenase E2 component (dihydrolipoamide succinyltransferase): sucB (IE4803_CH04270).
6) Enzyme N6-(dihydrolipoyl)lysine <=> Enzyme N6-(lipoyl)lysine. Enzyme N6-(dihydrolipoyl)lysine + NAD+ <=> Enzyme N6-(lipoyl)lysine + NADH + H+ (R07618, EC 1.8.1.4). Catalysed by dihydrolipoyl dehydrogenase: lpdA-1 (IE4803_CH01995), lpdA-2 (IE4803_CH03691), IE4803_CH04265, lpdV (IE4803_PD00073).
7) Succinyl-CoA <=> Succinate. ATP + Succinate + CoA <=> ADP + Orthophosphate + Succinyl-CoA (R00405, EC 6.2.1.5). Catalysed by succinyl-CoA synthetase alpha subunit: sucD (IE4803_CH04273); succinyl-CoA synthetase beta subunit: sucC (IE4803_CH04274).
8) Succinate <=> Fumarate. Quinone + Succinate <=> Hydroquinone + Fumarate (R02164, EC 1.3.5.1). Catalysed by succinate dehydrogenase flavoprotein subunit: sdhA (IE4803_CH04280); succinate dehydrogenase iron-sulfur subunit: sdhB (IE4803_CH04279); succinate dehydrogenase cytochrome b subunit: sdhC (IE4803_CH04282); succinate dehydrogenase membrane anchor subunit: sdhD (IE4803_CH04281).
9) Fumarate <=> (S)-Malate. (S)-Malate <=> Fumarate + H2O (R01082, EC 4.2.1.2). Catalysed by fumarate hydratase, class I: fumA (IE4803_CH02429); fumarate hydratase, class II: fumC (IE4803_CH02426).
10) (S)-Malate <=> Oxaloacetate. (S)-Malate + NAD+ <=> Oxaloacetate + NADH + H+ (R00342, EC 1.1.1.37). Catalysed by malate dehydrogenase: mdh (IE4803_CH04275).

Valine/isoleucine biosynthesis, pyruvate => valine / 2-oxobutanoate => isoleucine (module M00019, complete in this genome):
1) Pyruvate <=> (S)-2-Acetolactate. (S)-2-Acetolactate + CO2 <=> 2 Pyruvate (R00226, EC 2.2.1.6). Catalysed by acetolactate synthase I/II/III large subunit: ilvI (IE4803_CH02924), IE4803_CH03106, IE4803_PC00281, IE4803_PD00272; acetolactate synthase I/III small subunit: ilvH (IE4803_CH02923).
2) (S)-2-Acetolactate <=> 3-Hydroxy-3-methyl-2-oxobutanoic acid (R05071, EC 1.1.1.86). Catalysed by ketol-acid reductoisomerase: ilvC (IE4803_CH02878).
3) 3-Hydroxy-3-methyl-2-oxobutanoic acid => (R)-2,3-Dihydroxy-3-methylbutanoate. (R)-2,3-Dihydroxy-3-methylbutanoate + NADP+ <=> 3-Hydroxy-3-methyl-2-oxobutanoic acid + NADPH + H+ (R04440, EC 1.1.1.86). Catalysed by ketol-acid reductoisomerase: ilvC.
- Alternative to steps 2-3: (S)-2-Acetolactate => (R)-2,3-Dihydroxy-3-methylbutanoate. (R)-2,3-Dihydroxy-3-methylbutanoate + NADP+ <=> (S)-2-Acetolactate + NADPH + H+ (R04439, EC 1.1.1.86). Catalysed by ketol-acid reductoisomerase: ilvC.
4) (R)-2,3-Dihydroxy-3-methylbutanoate <=> 3-Methyl-2-oxobutanoic acid. (R)-2,3-Dihydroxy-3-methylbutanoate <=> 3-Methyl-2-oxobutanoic acid + H2O (R04441, EC 4.2.1.9). Catalysed by dihydroxy-acid dehydratase: ilvD-1 (IE4803_CH01719).
5) 3-Methyl-2-oxobutanoic acid <=> L-Valine. L-Valine + 2-Oxoglutarate <=> 3-Methyl-2-oxobutanoic acid + L-Glutamate (R01214, EC 2.6.1.42). Catalysed by branched-chain amino acid aminotransferase: IE4803_CH01221, ilvE (IE4803_CH02866).
6) New starting compound: 2-Oxobutanoate <=> (S)-2-Aceto-2-hydroxybutanoate. Pyruvate + 2-Oxobutanoate <=> (S)-2-Aceto-2-hydroxybutanoate + CO2 (R08648, EC 2.2.1.6). Catalysed by acetolactate synthase I/II/III large subunit: ilvI, IE4803_CH03106, IE4803_PC00281, IE4803_PD00272; acetolactate synthase I/III small subunit: ilvH.
7) (S)-2-Aceto-2-hydroxybutanoate <=> (R)-3-Hydroxy-3-methyl-2-oxopentanoate (R05069, EC 1.1.1.86). Catalysed by ketol-acid reductoisomerase: ilvC.
8) (R)-3-Hydroxy-3-methyl-2-oxopentanoate => (R)-2,3-Dihydroxy-3-methylpentanoate. (R)-2,3-Dihydroxy-3-methylpentanoate + NADP+ <=> (R)-3-Hydroxy-3-methyl-2-oxopentanoate + NADPH + H+ (R05068, EC 1.1.1.86). Catalysed by ketol-acid reductoisomerase: ilvC.
9) (R)-2,3-Dihydroxy-3-methylpentanoate <=> (S)-3-Methyl-2-oxopentanoic acid. (R)-2,3-Dihydroxy-3-methylpentanoate <=> (S)-3-Methyl-2-oxopentanoic acid + H2O (R05070, EC 4.2.1.9). Catalysed by dihydroxy-acid dehydratase: ilvD-1.
10) (S)-3-Methyl-2-oxopentanoic acid <=> L-Isoleucine. L-Isoleucine + 2-Oxoglutarate <=> (S)-3-Methyl-2-oxopentanoic acid + L-Glutamate (R02199, EC 2.6.1.42). Catalysed by branched-chain amino acid aminotransferase: IE4803_CH01221, ilvE.

De novo purine biosynthesis, PRPP + glutamine => IMP (module M00048, complete in this genome):
1) 5-Phospho-alpha-D-ribose 1-diphosphate + L-Glutamine <=> 5-Phosphoribosylamine. 5-Phosphoribosylamine + Diphosphate + L-Glutamate <=> L-Glutamine + 5-Phospho-alpha-D-ribose 1-diphosphate + H2O (R01072, EC 2.4.2.14). Catalysed by amidophosphoribosyltransferase: purF (IE4803_CH01439).
2) 5-Phosphoribosylamine <=> 5'-Phosphoribosylglycinamide. ATP + 5-Phosphoribosylamine + Glycine <=> ADP + Orthophosphate + 5'-Phosphoribosylglycinamide (R04144, EC 6.3.4.13). Catalysed by phosphoribosylamine---glycine ligase: purD (IE4803_CH00899).
3) 5'-Phosphoribosylglycinamide <=> 5'-Phosphoribosyl-N-formylglycinamide. 10-Formyltetrahydrofolate + 5'-Phosphoribosylglycinamide <=> Tetrahydrofolate + 5'-Phosphoribosyl-N-formylglycinamide (R04325, EC 2.1.2.2). Catalysed by phosphoribosylglycinamide formyltransferase 1: purN (IE4803_CH01489).
4) 5'-Phosphoribosyl-N-formylglycinamide <=> 2-(Formamido)-N1-(5'-phosphoribosyl)acetamidine. ATP + 5'-Phosphoribosyl-N-formylglycinamide + L-Glutamine + H2O <=> ADP + Orthophosphate + 2-(Formamido)-N1-(5'-phosphoribosyl)acetamidine + L-Glutamate (R04463, EC 6.3.5.3). Catalysed by phosphoribosylformylglycinamidine synthase subunit PurS: purS (IE4803_CH02332); phosphoribosylformylglycinamidine synthase subunit PurQ / glutaminase: purQ (IE4803_CH02334); phosphoribosylformylglycinamidine synthase subunit PurL: purL (IE4803_CH02339).
5) 2-(Formamido)-N1-(5'-phosphoribosyl)acetamidine <=> Aminoimidazole ribotide. ATP + 2-(Formamido)-N1-(5'-phosphoribosyl)acetamidine <=> ADP + Orthophosphate + Aminoimidazole ribotide (R04208, EC 6.3.3.1). Catalysed by phosphoribosylformylglycinamidine cyclo-ligase: purM (IE4803_CH01490).
6) Aminoimidazole ribotide <=> 5-Carboxyamino-1-(5-phospho-D-ribosyl)imidazole. ATP + Aminoimidazole ribotide + HCO3- <=> ADP + Orthophosphate + 5-Carboxyamino-1-(5-phospho-D-ribosyl)imidazole (R07404, EC 6.3.4.18). Catalysed by 5-(carboxyamino)imidazole ribonucleotide synthase: purK (IE4803_CH03904).
7) 5-Carboxyamino-1-(5-phospho-D-ribosyl)imidazole <=> 1-(5-Phospho-D-ribosyl)-5-amino-4-imidazolecarboxylate (R07405, EC 5.4.99.18). Catalysed by 5-(carboxyamino)imidazole ribonucleotide mutase: purE (IE4803_CH03903).
8) 1-(5-Phospho-D-ribosyl)-5-amino-4-imidazolecarboxylate <=> 1-(5'-Phosphoribosyl)-5-amino-4-(N-succinocarboxamide)-imidazole. ATP + 1-(5-Phospho-D-ribosyl)-5-amino-4-imidazolecarboxylate + L-Aspartate <=> ADP + Orthophosphate + 1-(5'-Phosphoribosyl)-5-amino-4-(N-succinocarboxamide)-imidazole (R04591, EC 6.3.2.6). Catalysed by phosphoribosylaminoimidazole-succinocarboxamide synthase: purC-1 (IE4803_CH02331), purC-2 (IE4803_CH03718).
9) 1-(5'-Phosphoribosyl)-5-amino-4-(N-succinocarboxamide)-imidazole <=> 1-(5'-Phosphoribosyl)-5-amino-4-imidazolecarboxamide. 1-(5'-Phosphoribosyl)-5-amino-4-(N-succinocarboxamide)-imidazole <=> Fumarate + 1-(5'-Phosphoribosyl)-5-amino-4-imidazolecarboxamide (R04559, EC 4.3.2.2). Catalysed by adenylosuccinate lyase: purB (IE4803_CH02326).
10) 1-(5'-Phosphoribosyl)-5-amino-4-imidazolecarboxamide <=> 1-(5'-Phosphoribosyl)-5-formamido-4-imidazolecarboxamide. 10-Formyltetrahydrofolate + 1-(5'-Phosphoribosyl)-5-amino-4-imidazolecarboxamide <=> Tetrahydrofolate + 1-(5'-Phosphoribosyl)-5-formamido-4-imidazolecarboxamide (R04560, EC 2.1.2.3). Catalysed by phosphoribosylaminoimidazolecarboxamide formyltransferase / IMP cyclohydrolase: purH (IE4803_CH04493).
11) 1-(5'-Phosphoribosyl)-5-formamido-4-imidazolecarboxamide <=> IMP. IMP + H2O <=> 1-(5'-Phosphoribosyl)-5-formamido-4-imidazolecarboxamide (R01127, EC 3.5.4.10). Catalysed by phosphoribosylaminoimidazolecarboxamide formyltransferase / IMP cyclohydrolase: purH.

Cobalamin biosynthesis, aerobic, uroporphyrinogen III => precorrin 2 => cobyrinate a,c-diamide (module M00925, complete in this genome):
1) Uroporphyrinogen III <=> Precorrin 2. 2 S-Adenosyl-L-methionine + Uroporphyrinogen III <=> 2 S-Adenosyl-L-homocysteine + Precorrin 2 (R03194, EC 2.1.1.107). Catalysed by uroporphyrin-III C-methyltransferase / precorrin-2 dehydrogenase / sirohydrochlorin ferrochelatase: cysG (IE4803_CH02031); uroporphyrin-III C-methyltransferase: cobA (IE4803_CH02534).
2) Precorrin 2 <=> Precorrin 3A. S-Adenosyl-L-methionine + Precorrin 2 <=> S-Adenosyl-L-homocysteine + Precorrin 3A + H+ (R03948, EC 2.1.1.130). Catalysed by precorrin-2/cobalt-factor-2 C20-methyltransferase: cobI (IE4803_PA00412).
3) Precorrin 3A <=> Precorrin 3B. Precorrin 3A + Oxygen + NADH + H+ <=> Precorrin 3B + NAD+ + H2O (R05217, EC 1.14.13.83). Catalysed by precorrin-3B synthase: cobG (IE4803_PA00414).
4) Precorrin 3B <=> Precorrin 4. S-Adenosyl-L-methionine + Precorrin 3B <=> S-Adenosyl-L-homocysteine + Precorrin 4 (R05180, EC 2.1.1.131). Catalysed by precorrin-3B C17-methyltransferase / cobalt-factor III methyltransferase: cobJ (IE4803_PA00411).
5) Precorrin 4 <=> Precorrin 5. S-Adenosyl-L-methionine + Precorrin 4 <=> S-Adenosyl-L-homocysteine + Precorrin 5 (R05181, EC 2.1.1.133). Catalysed by precorrin-4/cobalt-precorrin-4 C11-methyltransferase: cobM (IE4803_PA00408).
6) Precorrin 5 <=> Precorrin 6X. Precorrin 6X + Acetate + S-Adenosyl-L-homocysteine <=> Precorrin 5 + S-Adenosyl-L-methionine + H2O (R05219, EC 2.1.1.152). Catalysed by precorrin-6A synthase: cobF (IE4803_PA00415).
7) Precorrin 6X <=> Precorrin 6Y. Precorrin 6Y + NADP+ <=> Precorrin 6X + NADPH + H+ (R05150, EC 1.3.1.54). Catalysed by precorrin-6A/cobalt-precorrin-6A reductase: cobK (IE4803_PA00410).
8) Precorrin 6Y <=> Precorrin 8X. 2 S-Adenosyl-L-methionine + Precorrin 6Y <=> 2 S-Adenosyl-L-homocysteine + Precorrin 8X + CO2 (R05149, EC 2.1.1.132). Catalysed by precorrin-6B C5,15-methyltransferase / cobalt-precorrin-6B C5,C15-methyltransferase: cobL (IE4803_PA00409).
9) Precorrin 8X <=> Hydrogenobyrinate (R05177, EC 5.4.99.61). Catalysed by precorrin-8X/cobalt-precorrin-8 methylmutase: cobH (IE4803_PA00413).
10) Hydrogenobyrinate <=> Hydrogenobyrinate a,c diamide. Hydrogenobyrinate + 2 L-Glutamine + 2 ATP + 2 H2O <=> Hydrogenobyrinate a,c diamide + 2 Orthophosphate + 2 L-Glutamate + 2 ADP (R05224, EC 6.3.5.9). Catalysed by cobyrinic acid a,c-diamide synthase: cobB (IE4803_CH02533).
11) Hydrogenobyrinate a,c diamide <=> Cob(II)yrinate a,c diamide. Hydrogenobyrinate a,c diamide + Cobalt ion + ATP + H2O <=> Cob(II)yrinate a,c diamide + Orthophosphate + ADP + H+ (R05227, EC 6.6.1.2). Catalysed by cobaltochelatase CobN: cobN (IE4803_CH02539); cobaltochelatase CobS: cobS-1 (IE4803_CH04196); cobaltochelatase CobT: cobT-1 (IE4803_CH04195).

Histidine biosynthesis, PRPP => histidine (module M00026, complete in this genome):
1) 5-Phospho-alpha-D-ribose 1-diphosphate <=> 1-(5-Phospho-D-ribosyl)-ATP. 1-(5-Phospho-D-ribosyl)-ATP + Diphosphate <=> ATP + 5-Phospho-alpha-D-ribose 1-diphosphate (R01071, EC 2.4.2.17). Catalysed by ATP phosphoribosyltransferase: hisG (IE4803_CH00831); ATP phosphoribosyltransferase regulatory subunit: hisZ (IE4803_CH00830).
2) 1-(5-Phospho-D-ribosyl)-ATP <=> Phosphoribosyl-AMP. 1-(5-Phospho-D-ribosyl)-ATP + H2O <=> Phosphoribosyl-AMP + Diphosphate (R04035, EC 3.6.1.31). Catalysed by phosphoribosyl-ATP pyrophosphohydrolase: hisE (IE4803_CH00040).
3) Phosphoribosyl-AMP <=> 5-(5-Phospho-D-ribosylaminoformimino)-1-(5-phosphoribosyl)-imidazole-4-carboxamide. Phosphoribosyl-AMP + H2O <=> 5-(5-Phospho-D-ribosylaminoformimino)-1-(5-phosphoribosyl)-imidazole-4-carboxamide (R04037, EC 3.5.4.19). Catalysed by phosphoribosyl-AMP cyclohydrolase: hisI (IE4803_CH02220).
4) 5-(5-Phospho-D-ribosylaminoformimino)-1-(5-phosphoribosyl)-imidazole-4-carboxamide <=> N-(5'-Phospho-D-1'-ribulosylformimino)-5-amino-1-(5''-phospho-D-ribosyl)-4-imidazolecarboxamide (R04640, EC 5.3.1.16). Catalysed by phosphoribosylformimino-5-aminoimidazole carboxamide ribotide isomerase: hisA (IE4803_CH00042).
5) N-(5'-Phospho-D-1'-ribulosylformimino)-5-amino-1-(5''-phospho-D-ribosyl)-4-imidazolecarboxamide <=> D-erythro-1-(Imidazol-4-yl)glycerol 3-phosphate. N-(5'-Phospho-D-1'-ribulosylformimino)-5-amino-1-(5''-phospho-D-ribosyl)-4-imidazolecarboxamide + L-Glutamine <=> D-erythro-1-(Imidazol-4-yl)glycerol 3-phosphate + 1-(5'-Phosphoribosyl)-5-amino-4-imidazolecarboxamide + L-Glutamate (R04558, EC 4.3.2.10). Catalysed by imidazole glycerol-phosphate synthase subunit HisF: hisF-1 (IE4803_CH00041), hisF-2 (IE4803_CH00783); imidazole glycerol-phosphate synthase subunit HisH: hisH-1 (IE4803_CH00045), hisH-2 (IE4803_CH00782).
